KpSC_pan_metabolic_model_v2 (lazzarigioele/paper_gempipe): Valine, leucine, and isoleucine metabolism
Organism: Klebsiella pneumoniae subsp. pneumoniae MGH 78578
19 reactions and 36 genes.
The model file names no subsystems; reactions are grouped by the subsystem or pathway that their identifiers have in BiGG, VMH, KEGG or MetaCyc, so a group may be only a fragment of its pathway.

reaction | equation | compartment | EC | gene rule | PMID
DHAD1: Dihydroxy-acid dehydratase (2,3-dihydroxy-3-methylbutanoate) | (R)-2,3-Dihydroxy-3-methylbutanoate -> 3-Methyl-2-oxobutanoate + H2O | cytosol | 4.2.1.9 | ilvD [KPN_04270] | -
IPPS: 2-isopropylmalate synthase | 3-Methyl-2-oxobutanoate + Acetyl-CoA + H2O -> 3-Carboxy-3-hydroxy-4-methylpentanoate + CoA + H+ | cytosol | 2.3.3.13 | leuA [KPN_00080] or KPN_03016 | -
IPPMIb: 2-isopropylmalate hydratase | 2-Isopropylmaleate + H2O <-> 3-Carboxy-3-hydroxy-4-methylpentanoate | cytosol | 4.2.1.33 | (leuC [KPN_00078] and leuD [KPN_00077]) or (K_quasi_quasi_18A069_01744 and K_quasi_quasi_18A069_01743) or (16870_8_84_04763 and 16870_8_84_04762) | -
VALTA: Valine transaminase | 2-Oxoglutarate + L-Valine <-> 3-Methyl-2-oxobutanoate + L-Glutamate | cytosol | 2.6.1.42, 2.6.1.6 | ilvE [KPN_04269] | -
VPAMTr: Valine-pyruvate aminotransferase | 3-Methyl-2-oxobutanoate + L-Alanine -> Pyruvate + L-Valine | cytosol | 2.6.1.66 | avtA [KPN_03936] or KPN_02680 | -
ACHBS: 2-aceto-2-hydroxybutanoate synthase | 2-Oxobutanoate + H+ + Pyruvate -> (S)-2-Aceto-2-hydroxybutanoate + CO2 | cytosol | 2.2.1.6 | ((ilvI [KPN_00082] or KPN_02060 or 16852_1_74_04794) and ilvH [KPN_00083]) or (ilvN [KPN_04073] and (ilvB [KPN_04074] or ilvG [KPN_04267] or 16703_5_22_01698)) | -
KARA2: Ketol-acid reductoisomerase (2-Acetolactate) | (S)-2-Aceto-2-hydroxybutanoate + H+ + NADPH <-> (R)-2,3-Dihydroxy-3-methylpentanoate + NADP+ | cytosol | 1.1.1.86 | ilvC [KPN_04273] | -
DHAD2: Dihydroxy-acid dehydratase (2,3-dihydroxy-3-methylpentanoate) | (R)-2,3-Dihydroxy-3-methylpentanoate -> (S)-3-Methyl-2-oxopentanoate + H2O | cytosol | 4.2.1.9 | ilvD [KPN_04270] | -
ILETA: Isoleucine transaminase | 2-Oxoglutarate + L-Isoleucine <-> (S)-3-Methyl-2-oxopentanoate + L-Glutamate | cytosol | 2.6.1.42 | ilvE [KPN_04269] | -
LEUTAi: Leucine transaminase (irreversible) | 4-Methyl-2-oxopentanoate + L-Glutamate -> 2-Oxoglutarate + L-Leucine | cytosol | 2.6.1.42, 2.6.1.6, 2.6.1.67 | KPN_01365 or tyrB [KPN_04441] or ilvE [KPN_04269] | -
ACLS: Acetolactate synthase | H+ + 2 Pyruvate -> (S)-2-Acetolactate + CO2 | cytosol | 2.2.1.6 | (ilvN [KPN_04073] and (ilvB [KPN_04074] or 16703_5_22_01698)) or (ilvM [KPN_04268] and ilvG [KPN_04267]) or ((ilvI [KPN_00082] or KPN_02060 or 16852_1_74_04794) and ilvH [KPN_00083]) | -
KARA1: Ketol-acid reductoisomerase (2,3-dihydroxy-3-methylbutanoate) | (R)-2,3-Dihydroxy-3-methylbutanoate + NADP+ <-> (S)-2-Acetolactate + H+ + NADPH | cytosol | 1.1.1.86, 1.1.1.383 | ilvC [KPN_04273] | -
IPMD: 3-isopropylmalate dehydrogenase | 3-Carboxy-2-hydroxy-4-methylpentanoate + NAD+ -> 3-Carboxy-4-methyl-2-oxopentanoate + H+ + NADH | cytosol | 1.1.1.85 | leuB [KPN_00079] | -
OMCDC: 2-Oxo-4-methyl-3-carboxypentanoate decarboxylation | 3-Carboxy-4-methyl-2-oxopentanoate + H+ -> 4-Methyl-2-oxopentanoate + CO2 | cytosol | 1.1.1.85 | leuB [KPN_00079] | -
IPPMIa: 3-isopropylmalate dehydratase | 3-Carboxy-2-hydroxy-4-methylpentanoate <-> 2-Isopropylmaleate + H2O | cytosol | 4.2.1.33 | (leuC [KPN_00078] and leuD [KPN_00077]) or (K_quasi_quasi_18A069_01744 and K_quasi_quasi_18A069_01743) or (16870_8_84_04763 and 16870_8_84_04762) | -
THRD_L: L-threonine deaminase | L-Threonine -> 2-Oxobutanoate + Ammonium | cytosol | 4.3.1.19 | tdcB [KPN_02295] or sdaB [KPN_03140] or ilvA [KPN_04271] or sdaA [KPN_02330] or 16703_5_7_04900 or 18090_3_12_05105 or K_quasi_simil_SB610_05648 or Klebsiella_pneumoniae_INF237_00481 | -
ilvg: Isoleucine biosynthesi step i | 2-Oxobutanoate + Hydroxy ethyl Thiamin diphosphate -> (S)-2-Aceto-2-hydroxybutanoate + Thiamine diphosphate | cytosol | - | (ilvG [KPN_04267] and ilvM [KPN_04268]) or (ilvI [KPN_00082] and ilvH [KPN_00083]) or (ilvN [KPN_04073] and ilvB [KPN_04074]) | -
3HBCOAHL: 3-hydroxyisobutyryl-CoA hydrolase | (S)-3-Hydroxyisobutyryl-CoA + H2O -> 3-Hydroxy-2-methylpropanoate + CoA + H+ | cytosol | 3.1.2.4 | 16780_6_39_00662 or Klebsiella_pneumoniae_INF334_04443 | -
MMSAD1: Methylmalonate semialdehyde dehydrogenase | 2-Methyl-3-oxopropanoate + CoA + NAD+ <-> CO2 + NADH + Propanoyl-CoA | cytosol | 1.2.1.27 | 16870_7_82_02743 | -